cerevisiaeMod2 (notblank/Sacaromises-B-and-C): Riboflavin metabolism
Organism: Saccharomyces cerevisiae S288C
6 reactions and 6 genes.
The model file names no subsystems; reactions are grouped by the subsystem or pathway that their identifiers have in BiGG, VMH, KEGG or MetaCyc, so a group may be only a fragment of its pathway.

1. Acid phosphatase  extracellular  secreted, EC 3.1.3.102, 3.1.3.2
   FMN + H2O => Phosphate + Riboflavin  (extracellular space)
   Genes: PHO5 [YBR093C] or PHO11 [YAR071W]

2. GTP cyclohydrolase II
   GTP + 3 H2O => 2 5 Diamino 6 hydroxy 4 5 phosphoribosylamino pyrimidine + Formate + 2 H+ + Diphosphate  (cytosol)
   Genes: RIB1 [YBL033C]

3. 2 5 diamino 6 ribosylamino 4 3H  pyrimidinone 5  phosphate reductase  nadph
   2 5 Diamino 6 hydroxy 4 5 phosphoribosylamino pyrimidine + H+ + Nicotinamide adenine dinucleotide phosphate - reduced => 2 5 diamino 6 ribitylamino 4 3H pyrimidinone 5 phosphate + Nicotinamide adenine dinucleotide phosphate  (cytosol)
   Genes: RIB7 [YBR153W]

4. 2 5 diamino 6 ribitylamino 4 3H  pyrimidinone 5  phosphate deaminase
   2 5 diamino 6 ribitylamino 4 3H pyrimidinone 5 phosphate + H2O + H+ => 5-Amino-6-(5'-phosphoribitylamino)uracil + Ammonium  (cytosol)
   Genes: RIB2 [YOL066C]

5. Riboflavin kinase  mitochondrial, EC 2.7.1.26
   ATP + Riboflavin => ADP + FMN + H+  (mitochondria)
   Genes: FMN1 [YDR236C]

6. FMN adenylyltransferase, EC 2.7.7.2
   ATP + FMN + H+ => Flavin adenine dinucleotide oxidized + Diphosphate  (mitochondria)